alpha-Linolenic acid metabolism in Candidatus Gastranaerophilales sp3 (metagenomic species pangenome msp_0897)
Subsystem of Gut microbiome atlas model msp_0897, a genome-scale metabolic model of Candidatus Gastranaerophilales sp3 (metagenomic species pangenome msp_0897). It holds 3 reactions.
The model file names no subsystems; reactions are grouped by the subsystem or pathway that their identifiers have in BiGG, VMH, KEGG or MetaCyc, so a group may be only a fragment of its pathway.

- H2O + trans-2-Enoyl-OPC8-CoA -> 3-Hydroxy-OPC8-CoA in the cytosol. rxn07679 (EC 4.2.1.17, 4.2.1.74), no gene assigned.
- H2O + trans-2-Enoyl-OPC6-CoA -> 3-Hydroxy-OPC6-CoA in the cytosol. rxn07683 (EC 4.2.1.17, 4.2.1.74), no gene assigned.
- H2O + trans-2-Enoyl-OPC4-CoA -> 3-Hydroxy-OPC4-CoA in the cytosol. rxn07687 (EC 4.2.1.17, 4.2.1.74), no gene assigned.